Folate metabolism in Homo sapiens
Subsystem of backUp (SysBioChalmers/LiverCellMetabolismSimulation), a genome-scale metabolic model of Homo sapiens. It holds 65 reactions and 27 genes.

1. HMR_3925, EC 1.5.1.34
   NAD+ + tetrahydrobiopterin -> dihydrobiopterin + H+ + NADH  (cytosol)
   Genes: QDPR

2. HMR_4656, EC 1.5.1.3
   folate + H+ + NADPH -> dihydrofolate + NADP+  (mitochondrion)
   Genes: DHFR2 or DHFR

3. HMR_4335, EC 1.5.1.3
   dihydrofolate + H+ + NADPH <-> NADP+ + THF  (mitochondrion)
   Genes: DHFR2 or DHFR

4. HMR_3923, EC 1.8.1.4, 2.1.2.10
   glycine + NAD+ + THF -> 5,10-methylene-THF + CO2 + H+ + NADH + NH3  (mitochondrion)
   Genes: DLD or GCSH or AMT or GLDC

5. HMR_4440, EC 1.5.1.15
   5,10-methenyl-THF + NADH <-> 5,10-methylene-THF + NAD+  (mitochondrion)
   Genes: MTHFD2 or PRPF31 or MTHFD2L or MTHFD2P7

6. HMR_4444, EC 1.5.1.5
   5,10-methenyl-THF + NADPH <-> 5,10-methylene-THF + NADP+  (mitochondrion)
   Genes: MTHFD2

7. HMR_4340, EC 3.5.4.9, 6.3.4.3
   ATP + formate + THF -> 10-formyl-THF + ADP + Pi  (mitochondrion)
   Genes: MTHFD2 or MTHFD1L or MTHFD2L

8. HMR_4505, EC 3.5.4.9
   10-formyl-THF + H+ <-> 5,10-methenyl-THF + H2O  (mitochondrion)
   Genes: MTHFD2 or MTHFD1L or MTHFD2L

9. HMR_4665, EC 2.1.2.10
   5,10-methenyl-THF + H2O -> 5-formyl-THF + H+  (mitochondrion)
   Genes: AMT

10. HMR_4666, EC 6.3.3.2
   5-formyl-THF + ATP + H+ -> 5,10-methenyl-THF + ADP + Pi  (mitochondrion)
   Genes: MTHFS

11. HMR_7909, EC 6.3.2.17
   10-formyl-THF + 4 ATP + 4 glutamate -> 10-formyl-THF-glu(5) + 4 ADP + 4 Pi  (mitochondrion)
   Genes: FPGS

12. HMR_7911, EC 6.3.2.17
   10-formyl-THF-glu(5) + ATP + glutamate -> 10-formyl-THF-glu(6) + ADP + Pi  (mitochondrion)
   Genes: FPGS

13. HMR_7913, EC 6.3.2.17
   10-formyl-THF-glu(6) + ATP + glutamate -> 10-formyl-THF-glu(7) + ADP + Pi  (mitochondrion)
   Genes: FPGS

14. HMR_8115, EC 6.3.2.17
   4 ATP + 4 glutamate + THF -> 4 ADP + pentaglutamyl-folate(THF) + 4 Pi  (mitochondrion)
   Genes: FPGS

15. HMR_8116, EC 6.3.2.17
   ATP + glutamate + pentaglutamyl-folate(THF) -> ADP + hexaglutamyl-folate(THF) + Pi  (mitochondrion)
   Genes: FPGS

16. HMR_8117, EC 6.3.2.17
   ATP + glutamate + hexaglutamyl-folate(THF) -> ADP + heptaglutamyl-folate(THF) + Pi  (mitochondrion)
   Genes: FPGS

17. HMR_8112, EC 6.3.2.17
   4 ATP + dihydrofolate + 4 glutamate -> 4 ADP + pentaglutamyl-folate(DHF) + 4 Pi  (mitochondrion)
   Genes: FPGS

18. HMR_8113, EC 6.3.2.17
   ATP + glutamate + pentaglutamyl-folate(DHF) -> ADP + hexaglutamyl-folate(DHF) + Pi  (mitochondrion)
   Genes: FPGS

19. HMR_8114, EC 6.3.2.17
   ATP + glutamate + hexaglutamyl-folate(DHF) -> ADP + heptaglutamyl-folate(DHF) + Pi  (mitochondrion)
   Genes: FPGS

20. 5-Formyltetrahydrofolate:L-Glutamate N-Formiminotransferase (HMR_9726), EC 2.1.2.5
   5-formyl-THF + glutamate -> N-formimino-L-glutamate + THF  (cytosol)
   Genes: FTCD

21. HMR_3972
   formaldehyde + THF -> 5,10-methylene-THF + H2O  (cytosol)

22. HMR_4446, EC 1.5.1.20
   5,10-methylene-THF + H+ + NADPH -> 5-methyl-THF + NADP+  (cytosol)
   Genes: MTHFR

23. HMR_4448, EC 1.5.1.20
   5,10-methylene-THF + H+ + NADH -> 5-methyl-THF + NAD+  (cytosol)
   Genes: MTHFR Closed in the default model.

24. HMR_8144, EC 1.5.1.5
   5,10-methylene-THF + NAD+ -> 5,10-methenyl-THF + NADH  (cytosol)
   Genes: MTHFD1 or ENSG00000244681

25. HMR_3929, EC 4.3.1.4
   5,10-methenyl-THF + NH3 <-> 5-formiminotetrahydrofolate + H+  (cytosol)
   Genes: FTCD

26. HMR_4442, EC 1.5.1.5
   5,10-methenyl-THF + NADPH -> 5,10-methylene-THF + NADP+  (cytosol)
   Genes: MTHFD1

27. HMR_4503, EC 3.5.4.9
   10-formyl-THF + H+ <-> 5,10-methenyl-THF + H2O  (cytosol)
   Genes: MTHFD1

28. HMR_4332, EC 1.5.1.3
   NAD+ + THF -> dihydrofolate + H+ + NADH  (cytosol)
   Genes: DHFR2 or DHFR

29. HMR_4333, EC 1.5.1.3
   dihydrofolate + H+ + NADPH -> NADP+ + THF  (cytosol)
   Genes: DHFR2 or DHFR

30. HMR_4338, EC 3.5.4.9, 6.3.4.3
   ATP + formate + THF -> 10-formyl-THF + ADP + Pi  (cytosol)
   Genes: MTHFD1 or ENSG00000176115 or ENSG00000176134 or ENSG00000182021

31. HMR_4336, EC 1.5.1.6
   10-formyl-THF + H2O + NADP+ -> CO2 + H+ + NADPH + THF  (cytosol)
   Genes: ALDH1L2 or ALDH1L1

32. HMR_8108, EC 6.3.2.17
   4 ATP + 4 glutamate + THF -> 4 ADP + pentaglutamyl-folate(THF) + 4 Pi  (cytosol)
   Genes: FPGS

33. HMR_8109, EC 6.3.2.17
   ATP + glutamate + pentaglutamyl-folate(THF) -> ADP + hexaglutamyl-folate(THF) + Pi  (cytosol)
   Genes: FPGS

34. HMR_8110, EC 6.3.2.17
   ATP + glutamate + hexaglutamyl-folate(THF) -> ADP + heptaglutamyl-folate(THF) + Pi  (cytosol)
   Genes: FPGS

35. HMR_7908, EC 6.3.2.17
   10-formyl-THF + 4 ATP + 4 glutamate -> 10-formyl-THF-glu(5) + 4 ADP + 4 Pi  (cytosol)
   Genes: FPGS

36. HMR_7910, EC 6.3.2.17
   10-formyl-THF-glu(5) + ATP + glutamate -> 10-formyl-THF-glu(6) + ADP + Pi  (cytosol)
   Genes: FPGS

37. HMR_7912, EC 6.3.2.17
   10-formyl-THF-glu(6) + ATP + glutamate -> 10-formyl-THF-glu(7) + ADP + Pi  (cytosol)
   Genes: FPGS

38. HMR_4654, EC 1.5.1.3
   dihydrofolate + NAD+ -> folate + H+ + NADH  (cytosol)
   Genes: DHFR2 or DHFR

39. HMR_4655, EC 1.5.1.3
   folate + H+ + NADPH -> dihydrofolate + NADP+  (cytosol)
   Genes: DHFR2 or DHFR

40. HMR_8105, EC 6.3.2.17
   4 ATP + dihydrofolate + 4 glutamate -> 4 ADP + pentaglutamyl-folate(DHF) + 4 Pi  (cytosol)
   Genes: FPGS

41. HMR_8106, EC 6.3.2.17
   ATP + glutamate + pentaglutamyl-folate(DHF) -> ADP + hexaglutamyl-folate(DHF) + Pi  (cytosol)
   Genes: FPGS

42. HMR_8107, EC 6.3.2.17
   ATP + glutamate + hexaglutamyl-folate(DHF) -> ADP + heptaglutamyl-folate(DHF) + Pi  (cytosol)
   Genes: FPGS

43. HMR_7145, EC 4.1.99.18
   GTP + H2O -> cPMP + PPi  (cytosol)
   Genes: MOCS1

44. HMR_7146
   cPMP + 2 PAPS -> molybdopterin + 2 PAP  (cytosol)
   Genes: MOCS2

45. HMR_7147, EC 2.7.7.75
   ATP + molybdopterin -> adenylated molybdopterin + PPi  (cytosol)
   Genes: GPHN

46. HMR_7922, EC 3.4.19.9
   10-formyl-THF-glu(7) + H2O -> 10-formyl-THF-glu(6) + glutamate  (compartment s)
   Genes: GGH

47. HMR_7921, EC 3.4.19.9
   10-formyl-THF-glu(6) + H2O -> 10-formyl-THF-glu(5) + glutamate  (compartment s)
   Genes: GGH

48. HMR_7920, EC 3.4.19.9
   10-formyl-THF-glu(5) + 4 H2O -> 10-formyl-THF + 4 glutamate  (compartment s)
   Genes: GGH

49. HMR_7925, EC 3.4.19.9
   10-formyl-THF-glu(7) + H2O -> 10-formyl-THF-glu(6) + glutamate  (compartment l)
   Genes: GGH

50. HMR_7919, EC 3.4.19.9
   10-formyl-THF-glu(6) + H2O -> 10-formyl-THF-glu(5) + glutamate  (compartment l)
   Genes: GGH

51. HMR_7916, EC 3.4.19.9
   10-formyl-THF-glu(5) + 4 H2O -> 10-formyl-THF + 4 glutamate  (compartment l)
   Genes: GGH

52. HMR_8139, EC 3.4.19.9
   H2O + heptaglutamyl-folate(DHF) -> glutamate + hexaglutamyl-folate(DHF)  (compartment s)
   Genes: GGH

53. HMR_8135, EC 3.4.19.9
   H2O + hexaglutamyl-folate(DHF) -> glutamate + pentaglutamyl-folate(DHF)  (compartment s)
   Genes: GGH

54. HMR_8129, EC 3.4.19.9
   4 H2O + pentaglutamyl-folate(DHF) -> dihydrofolate + 4 glutamate  (compartment s)
   Genes: GGH

55. HMR_8140, EC 3.4.19.9
   H2O + heptaglutamyl-folate(DHF) -> glutamate + hexaglutamyl-folate(DHF)  (compartment l)
   Genes: GGH

56. HMR_8136, EC 3.4.19.9
   H2O + hexaglutamyl-folate(DHF) -> glutamate + pentaglutamyl-folate(DHF)  (compartment l)
   Genes: GGH

57. HMR_8130, EC 3.4.19.9
   4 H2O + pentaglutamyl-folate(DHF) -> dihydrofolate + 4 glutamate  (compartment l)
   Genes: GGH

58. HMR_8141, EC 3.4.19.9
   H2O + heptaglutamyl-folate(THF) -> glutamate + hexaglutamyl-folate(THF)  (compartment s)
   Genes: GGH

59. HMR_8137, EC 3.4.19.9
   H2O + hexaglutamyl-folate(THF) -> glutamate + pentaglutamyl-folate(THF)  (compartment s)
   Genes: GGH

60. HMR_8132, EC 3.4.19.9
   4 H2O + pentaglutamyl-folate(THF) -> 4 glutamate + THF  (compartment s)
   Genes: GGH

61. HMR_8142, EC 3.4.19.9
   H2O + heptaglutamyl-folate(THF) -> glutamate + hexaglutamyl-folate(THF)  (compartment l)
   Genes: GGH

62. HMR_8138, EC 3.4.19.9
   H2O + hexaglutamyl-folate(THF) -> glutamate + pentaglutamyl-folate(THF)  (compartment l)
   Genes: GGH

63. HMR_8133, EC 3.4.19.9
   4 H2O + pentaglutamyl-folate(THF) -> 4 glutamate + THF  (compartment l)
   Genes: GGH

64. HMR_8143, EC 6.3.3.2
   5-formyl-THF + ATP + H+ -> 5,10-methenyl-THF + ADP + Pi  (cytosol)
   Genes: MTHFS

65. HMR_8758, EC 1.5.1.6
   formate + NAD+ -> CO2 + H+ + NADH  (cytosol)
   Genes: ALDH1L2 or ALDH1L1